inosine-5'-phosphate biosynthesis II in Nostoc punctiforme
Subsystem of Nostoc-punctiforme (paromita98/RECONSTRUCTION-OF-GENOME-SCALE-METABOLIC-MODEL), a genome-scale metabolic model of Nostoc punctiforme. It holds 5 reactions and 3 genes.

reaction | equation | compartment | EC | gene rule | PMID
rxn00800_c0: N6-(1,2-dicarboxyethyl)AMP AMP-lyase (fumarate-forming) | Adenylosuccinate ⇌ AMP + Fumarate | cytosol | 4.3.2.2 | NC_010628_1_3137014_3135722 | -
rxn03136_c0: 1-(5'-Phosphoribosyl)-5-amino-4-(N-succinocarboxamide)-imidazole AMP-lyase | SAICAR ⇌ H+ + Fumarate + AICAR | cytosol | 4.3.2.2 | NC_010628_1_3137014_3135722 | -
rxn03137_c0: 10-Formyltetrahydrofolate:5'-phosphoribosyl-5-amino-4-imidazolecarboxamide formyltransferase | 10-Formyltetrahydrofolate + AICAR ⇌ Tetrahydrofolate + FAICAR | cytosol | 2.1.2.3 | NC_010628_1_7795995_7794454 | -
rxn00832_c0: IMP 1,2-hydrolase (decyclizing) | H2O + IMP ⇌ FAICAR | cytosol | 3.5.4.10 | NC_010628_1_7795995_7794454 | -
rxn03147_c0: 1-(5-Phosphoribosyl)-5-amino-4-carboxyimidazole:L-aspartate ligase (ADP-forming) | ATP + L-Aspartate + 5'-Phosphoribosyl-4-carboxy-5-aminoimidazole → Phosphate + H+ + ADP + SAICAR | cytosol | 6.3.2.6 | NC_010628_1_3623841_3624557 | -